JX_bin_23_pep (JianfengLiu1/Biohydrogen_GEMs_iMeta): Exchange and demand reactions
Organism: an organism or community that the file does not name
148 reactions.

Boundary reactions, extracellular space, leaves the system: 2-Oxobutanoate; Acetaldehyde; N-Acetyl-D-glucosamine 1-phosphate; N-Acetyl-D-mannosamine; N-Acetylneuraminate; R Acetoin; Ala L asp L; Ala L glu L; L-Alanine; N-Acetyl-D-glucosamine(anhydrous)N-Acetylmuramic acid; L-Arginine; L-Asparagine; D-Aspartate; L-Aspartate; Benzoate; Cellobiose; Cys Gly; Chorismate; Carboxymycobactin T (R=8 carbon, final carbon is carboxyl group); CO2; Carbon monoxide; Coenzyme A; L-Cysteine; Cytidine; Decanoate (n-C10:0); Deoxyribose; Flavin adenine dinucleotide oxidized; Iron(III) chelated carboxymycobactin T (R=8 carbon, final carbon is carboxyl group); Ferrypyoverdine P putida KT2440 specific; Folate; Beta D-Galactose; D-Galactose; Galactomannan(n=4 repeat units mannose, alpha-1,4 man); Galactomannan(n=6 repeat units mannose, alpha-1,4 man); D-Glucosamine; Glycolaldehyde; D-Glucose; Alpha D-glucose; Glucomannan (n=4 repeat units, glc beta-1,4 man); Glucomannan (n=6 repeat units, glc beta-1,4 man); L-Glutamine; L-Glutamate; Beta-1,3/1,4-glucan (Barley, n=4, Glc beta1->3,4 Glc); Beta-1,3/1,4-glucan (Barley, n=6, Glc beta1->3,4 Glc); Gly asn L; Gly asp L; Glycine; Gly glu L; Gly pro L C7H12N2O3; Glycine betaine; Glycerol 3-phosphate; Glycerol; Guanine; Hexadecenoate (n-C16:1); L-Histidine; L-Homoserine; Hexanoate (n-C6:0); Hypoxanthine; L-Isoleucine; Isobutyric acid; Iron bound extracellular staphyloferrin A; Iron bound extracellular staphyloferrin B; Lactose; L-Leucine; Laminaribiose; L-Lysine; L-Malate; Maltose; Maltohexaose; Maltotriose; Maltotetraose; D-Mannose; Methanol; Met L ala L C8H16N2O3S; D-Methionine; L-Methionine; Nicotinamide; O2; Octadecanoate (n-C18:0); Octadecenoate (n-C18:1); Octanoate (n-C8:0); L-Phenylalanine; Protoheme; Propionate (n-C3:0); Propanoyl phosphate; L-Proline; Pyridoxine; Pyoverdine P putida specific; D-Ribose; Riboflavin C17H20N4O6; L-Serine; Spermidine; Staphyloferrin A; Staphyloferrin B; Succinate; Taurine; Thiamin; L-Threonine; Trimethylamine; L-Tryptophan; Tetradecanoate (n-C14:0); L-Tyrosine; Uracil; Urea; Uridine; L-Valine; Xylotriose; D-Xylose; Xylobiose; D-Galacturonate; GLCN; L-Inositol; L-Arabinose; D-Mannitol; Coniferol; Formate; D-Fructose; Ornithine; Acetate; TRHL; Pyruvate; Methanamine; Oxalate; Sucrose; Xylan.
Boundary reactions, extracellular space, both ways: Calcium; Cadmium; Chloride; Co2+; Copper; Fe2+; Iron (Fe3+); H2O; Hydrogen sulfide; H+; Hydroxylamine; Potassium; Magnesium; Manganese; Sodium; Ammonium; Nitrite; Phosphate; Zinc.
Boundary reactions, cytosol, leaves the system: 4-Hydroxy-benzyl alcohol; Aminoacetaldehyde; Glycolaldehyde.
Boundary reactions, cytosol, both ways: Sulfate.